Pathway: Biosynthesis of cofactors - Achromobacter sp. PD1
KEGG pathway acpd01240
Organism: Achromobacter sp. PD1 (Prokaryotes > Bacteria > Betaproteobacteria > Achromobacter)
Genes are placed on KEGG's reference pathway by orthology. The organism may not use every step.
Only part of this genome's gene assignments is listed here.
Class: Pathway map

## Pimeloyl-ACP biosynthesis, BioC-BioH pathway, malonyl-ACP => pimeloyl-ACP (module M00572, complete in this genome)
1) Malonyl-[acyl-carrier protein] => Malonyl-[acp] methyl ester. Reaction R09543.
2) Malonyl-[acp] methyl ester => 3-Ketoglutaryl-[acp] methyl ester. Malonyl-[acp] methyl ester + Malonyl-[acyl-carrier protein] <=> 3-Ketoglutaryl-[acp] methyl ester + CO2 + Acyl-carrier protein (R10115, EC 2.3.1.179). Catalysed by 3-oxoacyl-[acyl-carrier-protein] synthase II: fabF (ACM1PE_03535).
3) 3-Ketoglutaryl-[acp] methyl ester => 3-Hydroxyglutaryl-[acp] methyl ester. Reaction R10116.
4) 3-Hydroxyglutaryl-[acp] methyl ester => Enoylglutaryl-[acp] methyl ester. 3-Hydroxyglutaryl-[acp] methyl ester <=> Enoylglutaryl-[acp] methyl ester + H2O (R10117, EC 4.2.1.59). Catalysed by 3-hydroxyacyl-[acyl-carrier-protein] dehydratase: fabZ (ACM1PE_10190).
5) Enoylglutaryl-[acp] methyl ester => Glutaryl-[acp] methyl ester. Enoylglutaryl-[acp] methyl ester + NADPH + H+ <=> Glutaryl-[acp] methyl ester + NADP+ (R10118, EC 1.3.1.10). Catalysed by enoyl-[acyl-carrier protein] reductase I: fabI (ACM1PE_21285), fabI (ACM1PE_32655).
6) Glutaryl-[acp] methyl ester => 3-Ketopimeloyl-[acp] methyl ester. Glutaryl-[acp] methyl ester + Malonyl-[acyl-carrier protein] <=> 3-Ketopimeloyl-[acp] methyl ester + CO2 + Acyl-carrier protein (R10119, EC 2.3.1.179). Catalysed by 3-oxoacyl-[acyl-carrier-protein] synthase II: fabF.
7) 3-Ketopimeloyl-[acp] methyl ester => 3-Hydroxypimeloyl-[acp] methyl ester. Reaction R10120.
8) 3-Hydroxypimeloyl-[acp] methyl ester => Enoylpimeloyl-[acp] methyl ester. 3-Hydroxypimeloyl-[acp] methyl ester <=> Enoylpimeloyl-[acp] methyl ester + H2O (R10121, EC 4.2.1.59). Catalysed by 3-hydroxyacyl-[acyl-carrier-protein] dehydratase: fabZ.
9) Enoylpimeloyl-[acp] methyl ester => Pimeloyl-[acyl-carrier protein] methyl ester. Enoylpimeloyl-[acp] methyl ester + NADPH + H+ <=> Pimeloyl-[acyl-carrier protein] methyl ester + NADP+ (R10122, EC 1.3.1.10). Catalysed by enoyl-[acyl-carrier protein] reductase I: fabI.
10) Pimeloyl-[acyl-carrier protein] methyl ester => Pimeloyl-[acyl-carrier protein]. Reaction R09725.

## Adenine ribonucleotide biosynthesis, IMP => ADP,ATP (module M00049, complete in this genome)
1) IMP => N6-(1,2-Dicarboxyethyl)-AMP. Reaction R01135.
2) N6-(1,2-Dicarboxyethyl)-AMP => AMP. N6-(1,2-Dicarboxyethyl)-AMP <=> Fumarate + AMP (R01083, EC 4.3.2.2). Catalysed by adenylosuccinate lyase: purB (ACM1PE_05395).
3) AMP => ADP. Reaction R00127 or R00333.
4) ADP => ATP. ATP + NDP <=> ADP + Nucleoside triphosphate (R00331, EC 2.7.4.6). Catalysed by nucleoside-diphosphate kinase: ndk (ACM1PE_06330).

## Lipoic acid biosynthesis, plants and bacteria, octanoyl-ACP => dihydrolipoyl-E2/H (module M00881, complete in this genome)
1) Octanoyl-[acp] => [Lipoyl-carrier protein E2]-N6-octanoyl-L-lysine. Reaction R12427.
2) [Lipoyl-carrier protein E2]-N6-octanoyl-L-lysine => Enzyme N6-(dihydrolipoyl)lysine. [Lipoyl-carrier protein E2]-N6-octanoyl-L-lysine + [Fe-S] cluster scaffold protein carrying a [4Fe-4S]2+ cluster + 2 S-Adenosyl-L-methionine + 2 Reduced [2Fe-2S] ferredoxin + 8 H+ <=> Enzyme N6-(dihydrolipoyl)lysine + [Fe-S] cluster scaffold protein + 2 Hydrogen sulfide + 4 Fe2+ + 2 L-Methionine + 2 5'-Deoxyadenosine + 2 Oxidized [2Fe-2S] ferredoxin (R12423, EC 2.8.1.8). Catalysed by lipoyl synthase: lipA (ACM1PE_30020).
3) From the substrate of step 1: Octanoyl-[acp] => [Glycine cleavage system H]-N6-octanoyl-L-lysine. Reaction R12428.
4) [Glycine cleavage system H]-N6-octanoyl-L-lysine => Dihydrolipoylprotein. [Glycine cleavage system H]-N6-octanoyl-L-lysine + [Fe-S] cluster scaffold protein carrying a [4Fe-4S]2+ cluster + 2 S-Adenosyl-L-methionine + 2 Reduced [2Fe-2S] ferredoxin + 8 H+ <=> Dihydrolipoylprotein + [Fe-S] cluster scaffold protein + 2 Hydrogen sulfide + 4 Fe2+ + 2 L-Methionine + 2 5'-Deoxyadenosine + 2 Oxidized [2Fe-2S] ferredoxin (R12424, EC 2.8.1.8). Catalysed by lipoyl synthase: lipA.

## Heme biosynthesis, plants and bacteria, glutamate => heme (module M00121, partly present)
1) L-Glutamate => L-Glutamyl-tRNA(Glu). tRNA(Glu) + L-Glutamate + ATP <=> L-Glutamyl-tRNA(Glu) + Diphosphate + AMP (R05578, EC 6.1.1.17). Catalysed by glutamyl-tRNA synthetase: gltX (ACM1PE_32425).
2) L-Glutamyl-tRNA(Glu) => (S)-4-Amino-5-oxopentanoate. L-Glutamyl-tRNA(Glu) + NADPH + H+ <=> (S)-4-Amino-5-oxopentanoate + tRNA(Glu) + NADP+ (R04109, EC 1.2.1.70). Catalysed by glutamyl-tRNA reductase: hemA (ACM1PE_31930).
3) (S)-4-Amino-5-oxopentanoate => 5-Aminolevulinate. Reaction R02272.
4) 5-Aminolevulinate => Porphobilinogen. 2 5-Aminolevulinate <=> Porphobilinogen + 2 H2O (R00036, EC 4.2.1.24). Catalysed by porphobilinogen synthase: hemB (ACM1PE_29555).
5) Porphobilinogen => Hydroxymethylbilane. Reaction R00084.
6) Hydroxymethylbilane => Uroporphyrinogen III. Reaction R03165.
7) Uroporphyrinogen III => Coproporphyrinogen III. Uroporphyrinogen III <=> Coproporphyrinogen III + 4 CO2 (R03197, EC 4.1.1.37). Catalysed by uroporphyrinogen decarboxylase: hemE (ACM1PE_27040).
8) Coproporphyrinogen III => Protoporphyrinogen IX. Coproporphyrinogen III + Oxygen <=> Protoporphyrinogen IX + 2 CO2 + 2 H2O (R03220, EC 1.3.3.3). Catalysed by coproporphyrinogen III oxidase: hemF (ACM1PE_06025).
9) Protoporphyrinogen IX => Protoporphyrin. Reaction R03222 or R09489 or R12605.
10) Protoporphyrin => Heme. Reaction R00310.

## Pyrimidine ribonucleotide biosynthesis, UMP => UDP/UTP,CDP/CTP (module M00052, partly present)
1) UMP <=> UDP. ATP + UMP <=> ADP + UDP (R00158, EC 2.7.4.22). Catalysed by uridylate kinase: pyrH (ACM1PE_10145).
2) UDP <=> UTP. ATP + UDP <=> ADP + UTP (R00156, EC 2.7.4.6). Catalysed by nucleoside-diphosphate kinase: ndk.
3) UTP => CTP. Reaction R00571 or R00573.
4) CTP <=> CDP. ATP + CDP <=> ADP + CTP (R00570, EC 2.7.4.6). Catalysed by nucleoside-diphosphate kinase: ndk.

## C1-unit interconversion, prokaryotes (module M00140, partly present)
1) Tetrahydrofolate => 5,10-Methylenetetrahydrofolate. 5,10-Methylenetetrahydrofolate + Glycine + H2O <=> Tetrahydrofolate + L-Serine (R00945, EC 2.1.2.1). Catalysed by glycine hydroxymethyltransferase: glyA (ACM1PE_32550).
2) 5,10-Methylenetetrahydrofolate <=> 5,10-Methenyltetrahydrofolate. 5,10-Methylenetetrahydrofolate + NADP+ <=> 5,10-Methenyltetrahydrofolate + NADPH (R01220, EC 1.5.1.5). Catalysed by methylenetetrahydrofolate dehydrogenase (NADP+) / methenyltetrahydrofolate cyclohydrolase: folD (ACM1PE_09695).
3) 5,10-Methenyltetrahydrofolate <=> 10-Formyltetrahydrofolate. 5,10-Methenyltetrahydrofolate + H2O <=> 10-Formyltetrahydrofolate + H+ (R01655, EC 3.5.4.9). Catalysed by methylenetetrahydrofolate dehydrogenase (NADP+) / methenyltetrahydrofolate cyclohydrolase: folD.
4) 10-Formyltetrahydrofolate => Tetrahydrofolate. Reaction R00943.

## Further reactions
GTP => 2,5-Diamino-6-(5-phospho-D-ribosylamino)pyrimidin-4(3H)-one. GTP + 4 H2O <=> Formate + 2,5-Diamino-6-(5-phospho-D-ribosylamino)pyrimidin-4(3H)-one + 2 Orthophosphate (R00425, EC 3.5.4.25). Catalysed by 3,4-dihydroxy 2-butanone 4-phosphate synthase / GTP cyclohydrolase II: ribBA (ACM1PE_23560).
D-Ribulose 5-phosphate => L-3,4-Dihydroxybutan-2-one 4-phosphate. D-Ribulose 5-phosphate <=> L-3,4-Dihydroxybutan-2-one 4-phosphate + Formate (R07281, EC 4.1.99.12). Catalysed by 3,4-dihydroxy 2-butanone 4-phosphate synthase / GTP cyclohydrolase II: ribBA.
5-Amino-6-(1-D-ribitylamino)uracil + L-3,4-Dihydroxybutan-2-one 4-phosphate => 6,7-Dimethyl-8-(D-ribityl)lumazine. 5-Amino-6-(1-D-ribitylamino)uracil + L-3,4-Dihydroxybutan-2-one 4-phosphate <=> 6,7-Dimethyl-8-(D-ribityl)lumazine + 2 H2O + Orthophosphate (R04457, EC 2.5.1.78). Catalysed by 6,7-dimethyl-8-ribityllumazine synthase: ribH (ACM1PE_23555).
Aminoimidazole ribotide => 4-Amino-2-methyl-5-(phosphooxymethyl)pyrimidine. Aminoimidazole ribotide + S-Adenosyl-L-methionine <=> 4-Amino-2-methyl-5-(phosphooxymethyl)pyrimidine + 5'-Deoxyadenosine + L-Methionine + Formate + CO (R03472, EC 4.1.99.17). Catalysed by phosphomethylpyrimidine synthase: thiC (ACM1PE_31040).
Thiamin monophosphate => Thiamin diphosphate. ATP + Thiamin monophosphate <=> ADP + Thiamin diphosphate (R00617, EC 2.7.4.16). Catalysed by thiamine-monophosphate kinase: thiL (ACM1PE_23545).
2-Polyprenyl-6-hydroxyphenol => 2-Polyprenyl-6-methoxyphenol. 2-Polyprenyl-6-hydroxyphenol + S-Adenosyl-L-methionine <=> 2-Polyprenyl-6-methoxyphenol + S-Adenosyl-L-homocysteine (R08769, EC 2.1.1.222). Catalysed by 2-polyprenyl-6-hydroxyphenyl methylase / 3-demethylubiquinone-9 3-methyltransferase: ubiG (ACM1PE_04350).
3-Demethylubiquinol => Ubiquinol. S-Adenosyl-L-methionine + 3-Demethylubiquinol <=> S-Adenosyl-L-homocysteine + Ubiquinol (R12657, EC 2.1.1.64). Catalysed by 2-polyprenyl-6-hydroxyphenyl methylase / 3-demethylubiquinone-9 3-methyltransferase: ubiG.
L-Tryptophan => L-Formylkynurenine. L-Tryptophan + Oxygen <=> L-Formylkynurenine (R00678, EC 1.13.11.11). Catalysed by tryptophan 2,3-dioxygenase: kynA (ACM1PE_04660).
7,8-Dihydroneopterin => 6-(Hydroxymethyl)-7,8-dihydropterin. 7,8-Dihydroneopterin <=> Glycolaldehyde + 6-(Hydroxymethyl)-7,8-dihydropterin (R03504, EC 4.1.2.25). Catalysed by 7,8-dihydroneopterin aldolase/epimerase/oxygenase: folB (ACM1PE_27185).
6-(Hydroxymethyl)-7,8-dihydropterin => Dihydropteroate. 6-(Hydroxymethyl)-7,8-dihydropterin + 4-Aminobenzoate <=> Dihydropteroate + H2O (R03066, EC 2.5.1.15). Catalysed by dihydropteroate synthase: folP (ACM1PE_20685).
6-Hydroxymethyl-7,8-dihydropterin diphosphate => Dihydropteroate. 6-Hydroxymethyl-7,8-dihydropterin diphosphate + 4-Aminobenzoate <=> Diphosphate + Dihydropteroate (R03067, EC 2.5.1.15). Catalysed by dihydropteroate synthase: folP.
2-Polyprenylphenol => 2-Polyprenyl-6-hydroxyphenol. 2-Polyprenylphenol + Prephenate + Acceptor <=> 2-Polyprenyl-6-hydroxyphenol + Phenylpyruvate + CO2 + Reduced acceptor (R13439, EC 1.97.1.15). Catalysed by 2-(all-trans-polyprenyl)phenol 6-hydroxylase (prephenate) UbiU: ubiU (ACM1PE_11070).
5-Methoxy-2-methyl-3-(all-trans-polyprenyl)benzene-1,4-diol => 3-Demethylubiquinol. 5-Methoxy-2-methyl-3-(all-trans-polyprenyl)benzene-1,4-diol + Prephenate + Acceptor <=> 3-Demethylubiquinol + Phenylpyruvate + CO2 + Reduced acceptor (R13441, EC 1.97.1.15). Catalysed by 2-(all-trans-polyprenyl)phenol 6-hydroxylase (prephenate) UbiU: ubiU.
D-Glucose 1-phosphate => UDP-glucose. UTP + D-Glucose 1-phosphate <=> Diphosphate + UDP-glucose (R00289, EC 2.7.7.9). Catalysed by UTP--glucose-1-phosphate uridylyltransferase: galU (ACM1PE_01345).
2-Oxo-3-hydroxy-4-phosphobutanoate <=> O-Phospho-4-hydroxy-L-threonine. O-Phospho-4-hydroxy-L-threonine + 2-Oxoglutarate <=> 2-Oxo-3-hydroxy-4-phosphobutanoate + L-Glutamate (R05085, EC 2.6.1.52). Catalysed by phosphoserine aminotransferase: serC (ACM1PE_04365).
3-Amino-2-oxopropyl phosphate => Pyridoxine phosphate. 3-Amino-2-oxopropyl phosphate + 1-Deoxy-D-xylulose 5-phosphate <=> Pyridoxine phosphate + Orthophosphate + 2 H2O (R05838, EC 2.6.99.2). Catalysed by pyridoxine 5-phosphate synthase: pdxJ (ACM1PE_17710).
Pyridoxine phosphate => Pyridoxal phosphate. Pyridoxine phosphate + Oxygen <=> Hydrogen peroxide + Pyridoxal phosphate (R00278, EC 1.4.3.5). Catalysed by pyridoxamine 5'-phosphate oxidase: pdxH (ACM1PE_00965).
Pantetheine 4'-phosphate => Dephospho-CoA. ATP + Pantetheine 4'-phosphate <=> Diphosphate + Dephospho-CoA (R03035, EC 2.7.7.3). Catalysed by pantetheine-phosphate adenylyltransferase: coaD (ACM1PE_23615).
L-Glutamine => Carbamoyl phosphate. 2 ATP + L-Glutamine + HCO3- + H2O <=> 2 ADP + Orthophosphate + L-Glutamate + Carbamoyl phosphate (R00575, EC 6.3.5.5). Catalysed by carbamoyl-phosphate synthase large subunit: carB (ACM1PE_20755); carbamoyl-phosphate synthase small subunit: carA (ACM1PE_20760).
N-Carbamoyl-L-aspartate => (S)-Dihydroorotate. (S)-Dihydroorotate + H2O <=> N-Carbamoyl-L-aspartate (R01993, EC 3.5.2.3). Catalysed by dihydroorotase: pyrC (ACM1PE_00065).
Orotate + 5-Phospho-alpha-D-ribose 1-diphosphate => Orotidine 5'-phosphate. Orotidine 5'-phosphate + Diphosphate <=> Orotate + 5-Phospho-alpha-D-ribose 1-diphosphate (R01870, EC 2.4.2.10). Catalysed by orotate phosphoribosyltransferase: pyrE (ACM1PE_30570).
Orotidine 5'-phosphate => UMP. Orotidine 5'-phosphate <=> UMP + CO2 (R00965, EC 4.1.1.23). Catalysed by orotidine-5'-phosphate decarboxylase: pyrF (ACM1PE_23530).
L-Aspartate => beta-Alanine. L-Aspartate <=> beta-Alanine + CO2 (R00489, EC 4.1.1.11). Catalysed by aspartate 1-decarboxylase: panD (ACM1PE_06235).
(R)-Pantoate + beta-Alanine => Pantothenate. ATP + (R)-Pantoate + beta-Alanine <=> AMP + Diphosphate + Pantothenate (R02473, EC 6.3.2.1). Catalysed by pantoate--beta-alanine ligase: panC (ACM1PE_26135).
(8S)-3',8-Cyclo-7,8-dihydroguanosine 5'-triphosphate => Precursor Z. (8S)-3',8-Cyclo-7,8-dihydroguanosine 5'-triphosphate + H2O <=> Precursor Z + Diphosphate (R11372, EC 4.6.1.17). Catalysed by cyclic pyranopterin monophosphate synthase: moaC (ACM1PE_21635).
L-Glutamate => gamma-L-Glutamyl-L-cysteine. ATP + L-Glutamate + L-Cysteine <=> ADP + Orthophosphate + gamma-L-Glutamyl-L-cysteine (R00894, EC 6.3.2.2). Catalysed by glutamate---cysteine ligase: gshA (ACM1PE_26645).
Heme => Heme O. Heme + H2O + trans,trans-Farnesyl diphosphate <=> Heme O + Diphosphate (R07411, EC 2.5.1.141). Catalysed by heme o synthase: cyoE (ACM1PE_27905).
GTP => 7,8-Dihydroneopterin 3'-triphosphate. GTP + H2O <=> 7,8-Dihydroneopterin 3'-triphosphate + Formate (R00424, EC 3.5.4.16). Catalysed by GTP cyclohydrolase IA: folE (ACM1PE_10610); GTP cyclohydrolase IB: folE2 (ACM1PE_04945).
7,8-Dihydroneopterin 3'-triphosphate => 6-Pyruvoyltetrahydropterin. 7,8-Dihydroneopterin 3'-triphosphate <=> 6-Pyruvoyltetrahydropterin + Triphosphate (R04286, EC 4.2.3.12). Catalysed by 6-pyruvoyltetrahydropterin/6-carboxytetrahydropterin synthase: queD (ACM1PE_13250).
L-Methionine => S-Adenosyl-L-methionine. Orthophosphate + Diphosphate + S-Adenosyl-L-methionine <=> ATP + L-Methionine + H2O (R00177, EC 2.5.1.6). Catalysed by S-adenosylmethionine synthetase: metK (ACM1PE_30215).
Nicotinate => Nicotinate D-ribonucleotide. Nicotinate D-ribonucleotide + Diphosphate + ADP + Orthophosphate <=> Nicotinate + 5-Phospho-alpha-D-ribose 1-diphosphate + ATP + H2O + H+ (R01724, EC 6.3.4.21). Catalysed by nicotinate phosphoribosyltransferase: pncB (ACM1PE_03385).

## Modules complete in this genome
Adenine ribonucleotide biosynthesis, IMP => ADP,ATP (M00049)
Pimeloyl-ACP biosynthesis, BioC-BioH pathway, malonyl-ACP => pimeloyl-ACP (M00572)
Lipoic acid biosynthesis, plants and bacteria, octanoyl-ACP => dihydrolipoyl-E2/H (M00881)
